Organism: Homo sapiens
Category: Metabolic

Summary
A triglyceride (TG, triacylglycerol, TAG, or triacylglyceride) is an ester derived from glycerol and three fatty acids. Triglycerides are the main constituents of body fat in humans and other animals, as well as vegetable fat. They are also present in the blood to enable the bidirectional transference of adipose fat and blood glucose from the liver, and are a major component of human skin oils. (Wikipedia) De novo biosynthesis of triglycerides is also known as the phosphatidic acid pathway, and it is mainly associated with the liver and adipose tissue. All membrane-localized enzymes are coloured dark green in the image. First, dihydroxyacetone phosphate (or glycerone phosphate) from glycolysis is used by the cytosolic enzyme glycerol-3-phosphate dehydrogenase [NAD(+)] to synthesize sn-glycerol 3-phosphate. Second, the mitochondrial outer membrane enzyme glycerol-3-phosphate acyltransferase esterifies an acyl-group to the sn-1 position of sn-glycerol 3-phosphate to form 1-acyl-sn-glycerol 3-phosphate (lysophosphatidic acid or LPA). The next three steps are localized to the endoplasmic reticulum membrane. The enzyme 1-acyl-sn-glycerol-3-phosphate acyltransferase converts LPA into phosphatidic acid (1,2-diacyl-sn-glycerol 3-phosphate) by esterifying an acyl-group to the sn-2 position of the glycerol backbone. Next, magnesium-dependent phosphatidate phosphatase catalyzes the conversion of phosphatidic acid into diacylglycerol. Last, the enzyme diacylglycerol O-acyltransferase synthesizes triacylglycerol from diacylglycerol and a fatty acyl-CoA.

Proteins
Glycerol-3-phosphate acyltransferase 1, mitochondrial (GPAM, Q9HCL2); Glycerol-3-phosphate dehydrogenase [NAD(+)], cytoplasmic (GPD1, P21695); 1-acyl-sn-glycerol-3-phosphate acyltransferase alpha (AGPAT1, Q99943); Diacylglycerol O-acyltransferase 1 (DGAT1, O75907); Phosphatidate phosphatase LPIN1 (LPIN1, Q14693)

Metabolites
Adrenoyl-CoA; Coenzyme A; DG(22:4(7Z,10Z,13Z,16Z)/22:6(4Z,7Z,10Z,13Z,16Z,19Z)/0:0); Dihydroxyacetone phosphate; Docosahexaenoyl-CoA; Eicosatetraenoyl-CoA; Glycerol 3-phosphate; Hydrogen Ion; LPA(22:4(7Z,10Z,13Z,16Z)/0:0); NAD; NADH; PA(22:4(7Z,10Z,13Z,16Z)/22:6(4Z,7Z,10Z,13Z,16Z,19Z)); Phosphate; TG(22:4(7Z,10Z,13Z,16Z)/22:6(4Z,7Z,10Z,13Z,16Z,19Z)/20:4(8Z,11Z,14Z,17Z)); Water

Steps
1. NADH + Dihydroxyacetone phosphate + Hydrogen Ion => NAD + Glycerol 3-phosphate; catalyst: Glycerol-3-phosphate dehydrogenase [NAD(+)], cytoplasmic (GPD1)
2. Glycerol 3-phosphate + Adrenoyl-CoA => Coenzyme A + LPA(22:4(7Z,10Z,13Z,16Z)/0:0); catalyst: Glycerol-3-phosphate acyltransferase 1, mitochondrial (GPAM)
3. Docosahexaenoyl-CoA + LPA(22:4(7Z,10Z,13Z,16Z)/0:0) => Coenzyme A + PA(22:4(7Z,10Z,13Z,16Z)/22:6(4Z,7Z,10Z,13Z,16Z,19Z)); catalyst: 1-acyl-sn-glycerol-3-phosphate acyltransferase alpha (AGPAT1)
4. PA(22:4(7Z,10Z,13Z,16Z)/22:6(4Z,7Z,10Z,13Z,16Z,19Z)) + Water => DG(22:4(7Z,10Z,13Z,16Z)/22:6(4Z,7Z,10Z,13Z,16Z,19Z)/0:0) + Phosphate; catalyst: Phosphatidate phosphatase LPIN1 (LPIN1)
5. DG(22:4(7Z,10Z,13Z,16Z)/22:6(4Z,7Z,10Z,13Z,16Z,19Z)/0:0) + Eicosatetraenoyl-CoA => Coenzyme A + TG(22:4(7Z,10Z,13Z,16Z)/22:6(4Z,7Z,10Z,13Z,16Z,19Z)/20:4(8Z,11Z,14Z,17Z)); catalyst: Diacylglycerol O-acyltransferase 1 (DGAT1)

Linked pathways
Glycolysis via Dihydroxyacetone phosphate

References
PMID 18238778, PMID 21873652, PMID 16214399, PMID 8944226, PMID 24549054, PMID 7772607, PMID 14702039, PMID 17974005

Pathway: De Novo Triacylglycerol Biosynthesis TG(22:4(7Z,10Z,13Z,16Z)/22:6(4Z,7Z,10Z,13Z,16Z,19Z)/20:4(8Z,11Z,14Z,17Z)) (SMP0025432, PW026307)